S52_minglc_871_04-11-2021 (andreas-wagner-uzh/community-assembly-2022): Fructose and mannose metabolism
Organism: an organism or community that the file does not name
6 reactions.
The model file names no subsystems; reactions are grouped by the subsystem or pathway that their identifiers have in BiGG, VMH, KEGG or MetaCyc, so a group may be only a fragment of its pathway.

reaction | equation | compartment | EC | gene rule | PMID
R02167: D-Mannitol-1-phosphate phosphohydrolase | H2O + mnl1p <=> Phosphate + mnl | cytosol | - | - | -
R02261: rxn01619 | 2-Dehydro-3-deoxy-L-rhamnonate <=> Pyruvate + lald-L | cytosol | - | - | -
R03942: L-Rhamnofuranose:NAD+ 1-oxidoreductase | NAD + L-Rhamnofuranose <=> NADH + H+ + L-Rhamno-1,4-lactone | cytosol | - | - | -
R03772: L-rhamno-1,4-lactone lactonohydrolase | H2O + L-Rhamno-1,4-lactone <=> L-Rhamnonate | cytosol | - | - | -
R00872: D-Fructose 2-phosphate phosphatase | H2O + beta-D-Fructose 2-phosphate => Phosphate + fru | cytosol | - | - | -
R01207: D-Mannitol:NAD+ 2-oxidoreductase | N-Acetyl-D-glucosamine <=> acmana | cytosol | - | - | -